One subsystem of completeGapfilledEcoliModel (Tjmoutinho/CANYUNs), a genome-scale metabolic model of an organism or community that the file does not name: 6 reactions and 3 genes.
The model file names no subsystems; reactions are grouped by the subsystem or pathway that their identifiers have in BiGG, VMH, KEGG or MetaCyc, so a group may be only a fragment of its pathway.

1. Benzyl alcohol dehydrogenase, EC 1.1.1.1, 1.1.1.21, 1.1.1.90
   Benzyl alcohol + NAD+ <-> Benzaldehyde + H+ + NADH  (cytosol)

2. Benzaldehyde dehydrogenase, EC 1.2.1.28, 1.2.1.29
   Benzaldehyde + H2O + NAD+ -> Benzoate + 2 H+ + NADH  (cytosol)

3. Succinyl:benzoate CoA transferase
   Benzoate + 4 H+ + Succinyl-CoA <-> Benzoyl-CoA + Succinate  (cytosol)

4. Succinyl:4-hydroxybenzoate CoA transferase
   4-Hydroxybenzoate + Succinyl-CoA <-> 4 hydroxybenoyl CoA + Succinate  (cytosol)

5. 4-hydroxybenzoylCoA reducatse
   4 hydroxybenoyl CoA + Ferredoxin (reduced form 4:2) + 6 H+ -> Benzoyl-CoA + Ferredoxin (oxidized form 4:2) + H2O  (cytosol)
   Genes: fig_511145_12_peg_289_b0285_VBIEscCol129921_0289_ and fig_511145_12_peg_290_b0286_VBIEscCol129921_0290_ and fig_511145_12_peg_2974_b2881_VBIEscCol129921_2974_

6. P-cresol methylhydroxylase (membrane bound, enzyme)
   P-Cresol + H2O + 2 Periplasmic cytochromes c type oxidized -> 4-Hydroxy-benzyl alcohol + 2 H+ + 2 Periplasmic cytochromes c type - reduced  (periplasm)

Subsystem: Aromatic Compound degradation